One subsystem of blankName (saracardoso/Metabolic_Models), a genome-scale metabolic model of Homo sapiens: 4034 reactions and 586 genes (part 11 of 20).

- Pi [cytosol] + H+ [inner mitochondria] => H+ [mitochondria] + Pi [mitochondria]. MAR05043, encoded by SLC25A3. PMID 14598172, 18406340, 2670944, 8132483.
- mitoApo-[ACP] [cytosol] => mitoApo-[ACP] [mitochondria]. MAR05222, no gene assigned. Closed in the default model.
- STAR [mitochondria] => STAR [cytosol]. MAR05225, no gene assigned. Closed in the default model.
- STAR [cytosol] => STAR [lysosome]. MAR05224, no gene assigned. Closed in the default model.
- dTMP [cytosol] => dTMP [mitochondria]. MAR05304, no gene assigned. PMID 17124168. Closed in the default model.
- propanoyl-CoA [cytosol] => propanoyl-CoA [mitochondria]. MAR05361, no gene assigned. Closed in the default model.
- ADP [cytosol] + ATP [mitochondria] <=> ADP [mitochondria] + ATP [cytosol]. MAR06328, encoded by SLC25A5 or SLC25A4 or SLC25A6. PMID 1459, 18406340, 8132483, 14598172.
- ATP [mitochondria] + dATP [cytosol] => ATP [cytosol] + dATP [mitochondria]. MAR06338, encoded by SLC25A19. PMID 14598172.
- ATP [mitochondria] + dGTP [cytosol] => ATP [cytosol] + dGTP [mitochondria]. MAR06339, encoded by SLC25A19. PMID 14598172.
- ATP [mitochondria] + dUTP [cytosol] => ATP [cytosol] + dUTP [mitochondria]. MAR06340, encoded by SLC25A19. PMID 14598172.
- ADP [mitochondria] + dATP [cytosol] => ADP [cytosol] + dATP [mitochondria]. MAR06341, encoded by SLC25A19. PMID 14598172.
- ADP [mitochondria] + dGTP [cytosol] => ADP [cytosol] + dGTP [mitochondria]. MAR06342, encoded by SLC25A19. PMID 14598172.
- ADP [mitochondria] + dUTP [cytosol] => ADP [cytosol] + dUTP [mitochondria]. MAR06343, encoded by SLC25A19. PMID 14598172.
- 3-carboxy-alpha-chromanol [cytosol] <=> 3-carboxy-alpha-chromanol [mitochondria]. MAR06438, no gene assigned.
- gamma-carboxyethyl-hydroxychroman [mitochondria] => gamma-carboxyethyl-hydroxychroman [cytosol]. MAR06454, no gene assigned.
- 13-carboxy-gamma-tocopherol [cytosol] => 13-carboxy-gamma-tocopherol [mitochondria]. MAR06469, no gene assigned.
- FAD [mitochondria] + FADH2 [cytosol] => FAD [cytosol] + FADH2 [mitochondria]. MAR06513, no gene assigned. Closed in the default model.
- hydrogen-cyanide [cytosol] <=> hydrogen-cyanide [mitochondria]. MAR06517, no gene assigned.
- 4-hydroxybenzoate [cytosol] <=> 4-hydroxybenzoate [mitochondria]. MAR06890, no gene assigned.
- all-trans-decaprenyl-diphosphate [cytosol] <=> all-trans-decaprenyl-diphosphate [mitochondria]. MAR06902, no gene assigned.
- H+ [cytosol] => H+ [mitochondria]. MAR07638, encoded by SLC25A14 or UCP1 or SLC25A27 or UCP3 or UCP2. Closed in the default model.
- glyoxalate [cytosol] => glyoxalate [mitochondria]. MAR07708, no gene assigned. Closed in the default model.
- succinyl-CoA [cytosol] + H+ [inner mitochondria] => H+ [mitochondria] + succinyl-CoA [mitochondria]. MAR07757, encoded by DBI.
- SAH [cytosol] + SAM [mitochondria] <=> SAH [mitochondria] + SAM [cytosol]. MAR07769, encoded by SLC25A26. PMID 14674884.
- ATP [mitochondria] + dTTP [cytosol] => ATP [cytosol] + dTTP [mitochondria]. MAR07833, encoded by SLC25A19.
- ADP [mitochondria] + dTTP [cytosol] => ADP [cytosol] + dTTP [mitochondria]. MAR07834, encoded by SLC25A19.
- ADP [mitochondria] + dCTP [cytosol] => ADP [cytosol] + dCTP [mitochondria]. MAR07845, encoded by SLC25A19.
- ATP [mitochondria] + dCTP [cytosol] => ATP [cytosol] + dCTP [mitochondria]. MAR07846, encoded by SLC25A19.
- 10-formyl-THF-glu(5) [mitochondria] => 10-formyl-THF-glu(5) [cytosol]. MAR07914, no gene assigned. Closed in the default model.
- 10-formyl-THF-glu(5) [cytosol] => 10-formyl-THF-glu(5) [lysosome]. MAR07915, no gene assigned. Closed in the default model.
- 10-formyl-THF-glu(6) [mitochondria] => 10-formyl-THF-glu(6) [cytosol]. MAR07917, no gene assigned. Closed in the default model.
- 10-formyl-THF-glu(6) [cytosol] => 10-formyl-THF-glu(6) [lysosome]. MAR07918, no gene assigned. Closed in the default model.
- 10-formyl-THF-glu(7) [mitochondria] => 10-formyl-THF-glu(7) [cytosol]. MAR07923, no gene assigned.
- 10-formyl-THF-glu(7) [cytosol] => 10-formyl-THF-glu(7) [lysosome]. MAR07924, no gene assigned.
- vitamin D2 [cytosol] <=> vitamin D2 [mitochondria]. MAR07995, no gene assigned.
- 25-hydroxyvitamin D2 [cytosol] <=> 25-hydroxyvitamin D2 [mitochondria]. MAR07998, no gene assigned.
- (24R)-24,25-dihydroxycalciol [mitochondria] => (24R)-24,25-dihydroxycalciol [cytosol]. MAR08000, no gene assigned. Closed in the default model.
- (24R)-24,25-dihydroxycalciol [cytosol] => (24R)-24,25-dihydroxycalciol [extracellular]. MAR08007, no gene assigned. Closed in the default model.
- 24R,25-dihyoxyvitamin D2 [mitochondria] => 24R,25-dihyoxyvitamin D2 [cytosol]. MAR08001, no gene assigned. Closed in the default model.
- 24R,25-dihyoxyvitamin D2 [cytosol] => 24R,25-dihyoxyvitamin D2 [extracellular]. MAR08002, no gene assigned. Closed in the default model.
- calcidiol [cytosol] <=> calcidiol [mitochondria]. MAR08009, no gene assigned.
- L-3-amino-isobutanoate [mitochondria] => L-3-amino-isobutanoate [cytosol]. MAR08089, encoded by ABAT.
- L-3-amino-isobutanoate [cytosol] => L-3-amino-isobutanoate [extracellular]. MAR08090, no gene assigned.
- L-3-amino-isobutanoate [extracellular] + 2 Na+ [extracellular] => L-3-amino-isobutanoate [cytosol] + 2 Na+ [cytosol]. 3-Amino-Isobutyrate Transport, Sodium Symport, no gene assigned. PMID 21501141, 15058382, 18195088. Closed in the default model.
- H+ [extracellular] + L-3-amino-isobutanoate [extracellular] => H+ [cytosol] + L-3-amino-isobutanoate [cytosol]. 3-Amino-Isobutyrate Transport, Proton Symport, no gene assigned. PMID 21501141, 15058382, 18195088. Closed in the default model.
- pentaglutamyl-folate(THF) [mitochondria] => pentaglutamyl-folate(THF) [cytosol]. MAR08120, no gene assigned. Closed in the default model.
- pentaglutamyl-folate(THF) [cytosol] => pentaglutamyl-folate(THF) [lysosome]. MAR08119, no gene assigned. Closed in the default model.
- hexaglutamyl-folate(DHF) [mitochondria] => hexaglutamyl-folate(DHF) [cytosol]. MAR08122, no gene assigned. Closed in the default model.
- hexaglutamyl-folate(DHF) [cytosol] => hexaglutamyl-folate(DHF) [lysosome]. MAR08121, no gene assigned. Closed in the default model.
- hexaglutamyl-folate(THF) [mitochondria] => hexaglutamyl-folate(THF) [cytosol]. MAR08124, no gene assigned. Closed in the default model.
- hexaglutamyl-folate(THF) [cytosol] => hexaglutamyl-folate(THF) [lysosome]. MAR08123, no gene assigned. Closed in the default model.
- heptaglutamyl-folate(DHF) [mitochondria] => heptaglutamyl-folate(DHF) [cytosol]. MAR08126, no gene assigned.
- heptaglutamyl-folate(DHF) [cytosol] => heptaglutamyl-folate(DHF) [lysosome]. MAR08125, no gene assigned.
- heptaglutamyl-folate(THF) [mitochondria] => heptaglutamyl-folate(THF) [cytosol]. MAR08128, no gene assigned.
- heptaglutamyl-folate(THF) [cytosol] => heptaglutamyl-folate(THF) [lysosome]. MAR08127, no gene assigned.
- acetaldehyde [cytosol] => acetaldehyde [mitochondria]. MAR08356, no gene assigned. Closed in the default model.
- O2- [cytosol] <=> O2- [mitochondria]. MAR08411, no gene assigned.
- lactaldehyde [cytosol] => lactaldehyde [mitochondria]. MAR08505, no gene assigned. Closed in the default model.
- (R)-S-lactoylglutathione [cytosol] <=> (R)-S-lactoylglutathione [mitochondria]. MAR08510, no gene assigned.
- indole-3-acetaldehyde [cytosol] => indole-3-acetaldehyde [mitochondria]. MAR08562, no gene assigned. Closed in the default model.
- cob(II)alamin [cytosol] => cob(II)alamin [mitochondria]. MAR08614, encoded by MMAA.
- N-acetyl-L-aspartate [mitochondria] => N-acetyl-L-aspartate [cytosol]. MAR08627, no gene assigned. Closed in the default model.
- 3 Na+ [cytosol] + N-acetyl-L-aspartate [cytosol] => 3 Na+ [extracellular] + N-acetyl-L-aspartate [extracellular]. Transport of N-Acetyl-L-Aspartate, no gene assigned. PMID 15836629. Closed in the default model.
- corticosterone [cytosol] => corticosterone [mitochondria]. MAR08680, no gene assigned. Closed in the default model.
- hydroxypyruvate [cytosol] => hydroxypyruvate [mitochondria]. MAR08776, no gene assigned. Closed in the default model.
- thiocyanate [mitochondria] => thiocyanate [cytosol]. MAR08848, no gene assigned.
- thiocyanate [cytosol] <=> thiocyanate [extracellular]. MAR06514, no gene assigned.
- itaconate [cytosol] => itaconate [mitochondria]. MAR09174, no gene assigned. Closed in the default model.
- agmatine [cytosol] <=> agmatine [mitochondria]. MAR09194, no gene assigned.
- glycolate [mitochondria] <=> glycolate [cytosol]. MAR09675, no gene assigned.
- glycolate [cytosol] => glycolate [peroxisome]. MAR07705, no gene assigned. Closed in the default model.
- glycolate [cytosol] <=> glycolate [extracellular]. Diffusion of Glycolate, no gene assigned.
- indoleacetate [mitochondria] => indoleacetate [cytosol]. MAR09676, no gene assigned. Closed in the default model.
- indoleacetate [cytosol] <=> indoleacetate [extracellular]. Transport of Indole-3-Acetate, no gene assigned.
- L-1-pyrroline-3-hydroxy-5-carboxylate [mitochondria] <=> L-1-pyrroline-3-hydroxy-5-carboxylate [cytosol]. MAR09677, no gene assigned.
- 20-COOH-LTB4 [cytosol] => 20-COOH-LTB4 [peroxisome]. MAR01135, no gene assigned. Closed in the default model.
- 5-oxo-6-trans-LTB4 [cytosol] <=> 5-oxo-6-trans-LTB4 [peroxisome]. MAR01144, no gene assigned.
- 3-oxo-10(R)-hydroxy-octadeca-(6E,8E,12Z)-trienoate [cytosol] <=> 3-oxo-10(R)-hydroxy-octadeca-(6E,8E,12Z)-trienoate [peroxisome]. MAR01172, no gene assigned.
- 5-oxo-(6E)-12-epi-LTB4 [cytosol] <=> 5-oxo-(6E)-12-epi-LTB4 [peroxisome]. MAR01188, no gene assigned.
- 3-oxo-10(S)-hydroxy-octadeca-(6E,8E,12Z)-trienoate [cytosol] <=> 3-oxo-10(S)-hydroxy-octadeca-(6E,8E,12Z)-trienoate [peroxisome]. MAR01214, no gene assigned.
- 20-COOH-10,11-dihydro-LTB4 [cytosol] <=> 20-COOH-10,11-dihydro-LTB4 [peroxisome]. MAR01242, no gene assigned.
- 10,11-dihydro-LTB4-CoA [cytosol] => 10,11-dihydro-LTB4-CoA [peroxisome]. MAR01268, no gene assigned. Closed in the default model.
- 10,11-dihydro-12-epi-LTB4 [cytosol] => 10,11-dihydro-12-epi-LTB4 [peroxisome]. MAR01283, no gene assigned. Closed in the default model.
- (R)-mevalonate [cytosol] <=> (R)-mevalonate [peroxisome]. MAR01443, encoded by SLC16A1. PMID 17180682.
- estrone-2,3-quinone [cytosol] <=> estrone-2,3-quinone [peroxisome]. MAR02067, no gene assigned.
- estrone-3,4-quinone [cytosol] <=> estrone-3,4-quinone [peroxisome]. MAR02082, no gene assigned.
- 17beta-estradiol-3,4-quinone [cytosol] <=> 17beta-estradiol-3,4-quinone [peroxisome]. MAR02093, no gene assigned.
- 17beta-estradiol-2,3-quinone [cytosol] <=> 17beta-estradiol-2,3-quinone [peroxisome]. MAR02104, no gene assigned.
- (6Z,9Z,12Z,15Z,18Z)-tetracosapentaenoyl-CoA [cytosol] <=> (6Z,9Z,12Z,15Z,18Z)-tetracosapentaenoyl-CoA [peroxisome]. MAR02407, encoded by ABCD1.
- (6Z,9Z,12Z,15Z,18Z,21Z)-tetracosahexaenoyl-CoA [cytosol] <=> (6Z,9Z,12Z,15Z,18Z,21Z)-tetracosahexaenoyl-CoA [peroxisome]. MAR02509, encoded by ABCD1.
- 5-oxo-EPE [cytosol] <=> 5-oxo-EPE [peroxisome]. MAR02547, no gene assigned.
- ATP [cytosol] + H2O [cytosol] + propanoyl-CoA [cytosol] => ADP [cytosol] + H+ [cytosol] + Pi [cytosol] + propanoyl-CoA [peroxisome]. MAR03008, encoded by IDH3G or PDZD4 or ABCD1 or SLC6A8 or PNCK or DUSP9 or SSR4 or SRPK3 or BCAP31 or PLXNB3 or L1CAM. PMID 18619829. Closed in the default model.
- (13Z)-eicosenoyl-CoA [cytosol] + ATP [cytosol] + H2O [cytosol] => (13Z)-eicosenoyl-CoA [peroxisome] + ADP [cytosol] + H+ [cytosol] + Pi [cytosol]. MAR03017, encoded by IDH3G or PDZD4 or ABCD1 or SLC6A8 or PNCK or DUSP9 or SSR4 or SRPK3 or BCAP31 or PLXNB3 or L1CAM. PMID 18619829.
- tricosanoyl-CoA [cytosol] <=> tricosanoyl-CoA [peroxisome]. MAR03018, encoded by ABCD1.
- (15Z)-tetracosenoyl-CoA [cytosol] => (15Z)-tetracosenoyl-CoA [peroxisome]. MAR03020, encoded by ABCD1.
- 12,15,18,21-tetracosatetraenoyl-CoA [cytosol] <=> 12,15,18,21-tetracosatetraenoyl-CoA [peroxisome]. MAR03021, encoded by ABCD1.
- hexacosanoyl-CoA [cytosol] <=> hexacosanoyl-CoA [peroxisome]. MAR03022, encoded by ABCD1. PMID 18757502.
- hexacosenoyl-CoA [cytosol] => hexacosenoyl-CoA [peroxisome]. MAR03023, encoded by ABCD1.
- (9Z,12Z,15Z,18Z,21Z)-tetracosapentaenoyl-CoA [cytosol] <=> (9Z,12Z,15Z,18Z,21Z)-tetracosapentaenoyl-CoA [peroxisome]. MAR03024, encoded by ABCD1.
- (9Z,12Z,15Z,18Z)-tetracosatetraenoyl-CoA [cytosol] <=> (9Z,12Z,15Z,18Z)-tetracosatetraenoyl-CoA [peroxisome]. MAR03025, encoded by ABCD1.
- AMP [peroxisome] + ATP [cytosol] => AMP [cytosol] + ATP [peroxisome]. MAR03473, encoded by SLC25A17. PMID 16756494, 9874197, 12445829, 14598172, 18406340, 9759482.
- H2O2 [cytosol] => H2O2 [peroxisome]. MAR03947, no gene assigned. Closed in the default model.
- isopentenyl-pPP [cytosol] <=> isopentenyl-pPP [peroxisome]. MAR03948, no gene assigned.
- hydroxypyruvate [cytosol] => hydroxypyruvate [peroxisome]. MAR04469, no gene assigned. Closed in the default model.
- H2O [cytosol] <=> H2O [peroxisome]. MAR04890, no gene assigned. PMID 3888072, 4684694.
- O2 [cytosol] <=> O2 [peroxisome]. MAR04900, no gene assigned.
- ADP [cytosol] + ATP [peroxisome] <=> ADP [peroxisome] + ATP [cytosol]. MAR04908, encoded by NME1-NME2 or NME3 or NME4 or NME5 or NME7 or AK9 or NME6 or NME1 or NME2. PMID 1459, 18406340, 8132483, 14598172.
- CoA [cytosol] => CoA [peroxisome]. MAR04915, no gene assigned. PMID 14598172. Closed in the default model.
- CO2 [cytosol] <=> CO2 [peroxisome]. MAR04924, no gene assigned. PMID 3888072, 911815.
- formyl-CoA [cytosol] <=> formyl-CoA [peroxisome]. MAR04945, no gene assigned. PMID 11300510, 16171773, 18288723, 3768436, 911815.
- H+ [cytosol] + Pi [cytosol] => H+ [peroxisome] + Pi [peroxisome]. MAR05344, no gene assigned. PMID 8691743. Closed in the default model.
- PPi [cytosol] <=> PPi [peroxisome]. MAR05346, no gene assigned. PMID 3031070, 6253473.
- propanoyl-CoA [cytosol] => propanoyl-CoA [peroxisome]. MAR05362, no gene assigned. Closed in the default model.
- Na+ [cytosol] => Na+ [peroxisome]. MAR05453, no gene assigned. Closed in the default model.
- acylglycerone-phosphate [cytosol] <=> acylglycerone-phosphate [peroxisome]. MAR07590, no gene assigned.
- alkyl-glycerone-3-phosphate [cytosol] <=> alkyl-glycerone-3-phosphate [peroxisome]. MAR07596, no gene assigned.
- glyoxalate [cytosol] => glyoxalate [peroxisome]. MAR07707, no gene assigned. Closed in the default model.
- NAD+ [peroxisome] => NAD+ [cytosol]. MAR07771, no gene assigned. Closed in the default model.
- NADH [cytosol] => NADH [peroxisome]. MAR07775, no gene assigned. Closed in the default model.
- NADP+ [peroxisome] => NADP+ [cytosol]. MAR07777, no gene assigned.
- NADPH [cytosol] => NADPH [peroxisome]. MAR07779, no gene assigned.
- ADP [cytosol] => ADP [peroxisome]. MAR07782, no gene assigned. Closed in the default model.
- AMP [cytosol] => AMP [peroxisome]. MAR07783, no gene assigned. Closed in the default model.
- ATP [cytosol] => ATP [peroxisome]. MAR07785, no gene assigned. Closed in the default model.
- FADH2 [cytosol] => FADH2 [peroxisome]. MAR07788, no gene assigned. Closed in the default model.
- FAD [cytosol] => FAD [peroxisome]. MAR07790, no gene assigned. Closed in the default model.
- 1-piperideine-6-carboxylate [cytosol] => 1-piperideine-6-carboxylate [peroxisome]. MAR08020, no gene assigned. Closed in the default model.
- acetaldehyde [cytosol] <=> acetaldehyde [peroxisome]. MAR08359, no gene assigned.
- O2- [cytosol] <=> O2- [peroxisome]. MAR08414, no gene assigned.
- hypoxanthine [cytosol] => hypoxanthine [peroxisome]. MAR08754, no gene assigned. Closed in the default model.
- ethanol [cytosol] <=> ethanol [peroxisome]. MAR08756, no gene assigned.
- urate [peroxisome] => urate [cytosol]. MAR08860, no gene assigned. Closed in the default model.
- NH3 [cytosol] <=> NH3 [peroxisome]. MAR08926, no gene assigned.
- D-arginine [cytosol] <=> D-arginine [peroxisome]. MAR09181, no gene assigned.
- OAA [peroxisome] <=> OAA [cytosol]. MAR09680, no gene assigned.
- H+ [cytosol] + OAA [cytosol] => H+ [extracellular] + OAA [extracellular]. Transport of Oxaloacetate, Proton Symport, no gene assigned. PMID 10722937. Closed in the default model.
- acetyl-CoA [cytosol] <=> acetyl-CoA [nucleus]. MAR01090, no gene assigned.
- H+ [cytosol] => H+ [nucleus]. MAR01095, no gene assigned. Closed in the default model.
- deamido-NAD [cytosol] <=> deamido-NAD [nucleus]. MAR04274, no gene assigned.
- NH3 [cytosol] <=> NH3 [nucleus]. MAR04277, no gene assigned.
- CMP-N-acetylneuraminate [cytosol] <=> CMP-N-acetylneuraminate [nucleus]. MAR04535, encoded by SLC35A1.
- H2O [cytosol] <=> H2O [nucleus]. MAR04893, no gene assigned.
- O2 [cytosol] => O2 [nucleus]. MAR04904, no gene assigned. Closed in the default model.
- CoA [cytosol] <=> CoA [nucleus]. MAR04916, no gene assigned. PMID 14598172.
- PPi [cytosol] <=> PPi [nucleus]. MAR05422, no gene assigned.
- CTP [cytosol] <=> CTP [nucleus]. MAR05423, no gene assigned.
- thioredoxin [cytosol] <=> thioredoxin [nucleus]. MAR06617, no gene assigned.
- oxidized thioredoxin [cytosol] <=> oxidized thioredoxin [nucleus]. MAR06619, no gene assigned.
- 5-pp-inspP5 [cytosol] => 5-pp-inspP5 [nucleus]. MAR07653, no gene assigned. Closed in the default model.
- biocytin [cytosol] <=> biocytin [nucleus]. MAR07664, no gene assigned.
- AMP [cytosol] <=> AMP [nucleus]. MAR07712, no gene assigned.
- H2O2 [cytosol] <=> H2O2 [nucleus]. MAR07763, no gene assigned.
- Pi [cytosol] <=> Pi [nucleus]. MAR07764, no gene assigned.
- SAM [cytosol] <=> SAM [nucleus]. MAR07765, no gene assigned.
- SAH [cytosol] <=> SAH [nucleus]. MAR07767, no gene assigned.
- NAD+ [cytosol] <=> NAD+ [nucleus]. MAR07773, no gene assigned.
- ATP [cytosol] <=> ATP [nucleus]. MAR07786, no gene assigned.
- GTP [cytosol] <=> GTP [nucleus]. MAR07792, no gene assigned.
- ITP [cytosol] => ITP [nucleus]. MAR07795, no gene assigned. Closed in the default model.
- UTP [cytosol] <=> UTP [nucleus]. MAR07796, encoded by (NUP160 and NUP133 and NUP37 and NUP98 and NUP107 and NUP43 and NUP85) or NUP50 or NUP188 or NUP93 or NUP88 or NUP155 or NUP153 or NUP214 or NUP210 or NUP42 or NUP54 or NUP58 or NUP210L or RANBP2 or NUP205 or NUP35 or NUP62CL or NUP62 or LENG9.
- dITP [cytosol] => dITP [nucleus]. MAR07855, no gene assigned. Closed in the default model.
- dTTP [cytosol] => dTTP [nucleus]. MAR07857, no gene assigned. Closed in the default model.
- dCTP [cytosol] <=> dCTP [nucleus]. MAR07860, no gene assigned.
- dIDP [cytosol] => dIDP [nucleus]. MAR07877, no gene assigned. Closed in the default model.
- [protein]-L-lysine [cytosol] => [protein]-L-lysine [nucleus]. MAR08024, no gene assigned. Closed in the default model.
- [protein]-N6,N6,N6-trimethyl-L-lysine [nucleus] => [protein]-N6,N6,N6-trimethyl-L-lysine [endoplasmic reticulum]. MAR08028, no gene assigned.
- cGMP [cytosol] => cGMP [nucleus]. MAR08082, no gene assigned. Closed in the default model.
- O2- [cytosol] <=> O2- [nucleus]. MAR08412, no gene assigned.
- DNA [cytosol] <=> DNA [nucleus]. MAR08639, encoded by NUP160 and TPR and NDC1 and NUP133 and NUP37 and SEH1L and NUP50 and AAAS and NUP188 and RAE1 and NUP93 and NUP88 and NUP98 and NUP107 and NUP155 and GLE1 and NUP43 and NUP153 and NUP85 and NUP214 and NUP210 and NUP42 and NUP54 and NUP58 and RANBP2 and AHCTF1 and NUP205 and SEC13 and DDX19B and NUP35 and POM121 and NUP62.
- nicotinamide D-ribonucleotide [cytosol] <=> nicotinamide D-ribonucleotide [nucleus]. MAR08789, no gene assigned.
- phosphatidylinositol-4,5-bisphosphate [cytosol] <=> phosphatidylinositol-4,5-bisphosphate [nucleus]. MAR08837, no gene assigned.
- 1-phosphatidyl-1D-myo-inositol-4-phosphate [cytosol] <=> 1-phosphatidyl-1D-myo-inositol-4-phosphate [nucleus]. MAR08838, no gene assigned.
- 1D-myo-inositol-1,3,4,5,6-pentakisphosphate [cytosol] <=> 1D-myo-inositol-1,3,4,5,6-pentakisphosphate [nucleus]. MAR08839, no gene assigned.
- 1D-myo-inositol-1,3,4,6-tetrakisphosphate [cytosol] <=> 1D-myo-inositol-1,3,4,6-tetrakisphosphate [nucleus]. MAR08840, no gene assigned.
- 1D-myo-inositol-1,4-bisphosphate [cytosol] => 1D-myo-inositol-1,4-bisphosphate [nucleus]. MAR08841, no gene assigned. Closed in the default model.
- inositol-1-phosphate [cytosol] => inositol-1-phosphate [nucleus]. MAR08842, no gene assigned. Closed in the default model.
- myo-inositol-hexakisphosphate [cytosol] => myo-inositol-hexakisphosphate [nucleus]. MAR08843, no gene assigned. Closed in the default model.
- 1D-myo-inositol-bisdiphosphate-tetrakisphosphate [cytosol] => 1D-myo-inositol-bisdiphosphate-tetrakisphosphate [nucleus]. MAR08844, no gene assigned. Closed in the default model.
- triphosphate [cytosol] <=> triphosphate [nucleus]. MAR08845, no gene assigned.
- IDP [cytosol] => IDP [nucleus]. MAR08909, no gene assigned. Closed in the default model.
- tetrahydrobiopterin [nucleus] <=> tetrahydrobiopterin [cytosol]. MAR09673, no gene assigned.
- tetrahydrobiopterin [cytosol] <=> tetrahydrobiopterin [extracellular]. Transport of 5,6,7,8-Tetrahydrobiopterin, no gene assigned. PMID 24870542.
- 1,2-diacylglycerol-LD-TAG pool [nucleus] => 1,2-diacylglycerol-LD-TAG pool [cytosol]. MAR09674, no gene assigned.
- 1,2-diacylglycerol-LD-TAG pool [extracellular] <=> 1,2-diacylglycerol-LD-TAG pool [cytosol]. Diacylglycerol Transport (EC 2.7.1.107), no gene assigned.
- glucosylceramide pool [cytosol] => glucosylceramide pool [lysosome]. MAR00769, no gene assigned. Closed in the default model.
- D-galactosyl-N-acylsphingosine [cytosol] => D-galactosyl-N-acylsphingosine [lysosome]. MAR00791, no gene assigned. Closed in the default model.
- SM pool [cytosol] <=> SM pool [lysosome]. MAR00796, no gene assigned.
- SM pool [lysosome] => SM pool [endoplasmic reticulum]. MAR05249, no gene assigned.
- sphingosine [cytosol] <=> sphingosine [lysosome]. MAR00798, no gene assigned.
- globotriaosylceramide [cytosol] <=> globotriaosylceramide [lysosome]. MAR00802, no gene assigned.
- GM1 [cytosol] <=> GM1 [lysosome]. MAR00831, no gene assigned.
- psychosine [cytosol] <=> psychosine [lysosome]. MAR00913, no gene assigned.
- PAPS [cytosol] <=> PAPS [lysosome]. MAR00929, no gene assigned.
- 4-hydroxy-17beta-estradiol [cytosol] <=> 4-hydroxy-17beta-estradiol [lysosome]. MAR02087, no gene assigned.
- 17beta-estradiol-3,4-semiquinone [cytosol] <=> 17beta-estradiol-3,4-semiquinone [lysosome]. MAR02090, no gene assigned.
- 17beta-estradiol-2,3-semiquinone [cytosol] <=> 17beta-estradiol-2,3-semiquinone [lysosome]. MAR02101, no gene assigned.
- chitobiose [extracellular] => chitobiose [lysosome]. MAR03987, no gene assigned. PMID 17267599.
- H2O [cytosol] => H2O [lysosome]. MAR04887, no gene assigned. PMID 3888072, 4684694.
- ADP [lysosome] + ATP [cytosol] => ADP [cytosol] + ATP [lysosome]. MAR04907, encoded by NME1-NME2 or NME3 or NME4 or NME5 or NME7 or AK9 or NME6 or NME1 or NME2. PMID 1459, 18406340, 8132483, 14598172.
- N-acetylglucosamine [lysosome] => N-acetylglucosamine [cytosol]. MAR04962, no gene assigned. PMID 3988731, 6706970, 7050120.
- N-acetylglucosamine [cytosol] => N-acetylglucosamine [endoplasmic reticulum]. MAR04960, no gene assigned. PMID 3988731, 6706970, 7050120. Closed in the default model.
- Pi [lysosome] => Pi [cytosol]. MAR05047, encoded by SLC25A19. PMID 8691743.
- arginine [lysosome] => arginine [cytosol]. MAR05048, encoded by SLC36A1. PMID 17466261, 7718542, 10049700, 10072483, 10391915, 10574970, 11004451, 11311135, 11389679, 11557028, 11564694, 11742812, 11827462, 12117417, 12824232, 14574404, 14770310, 7690540, 9751058, 9759917, 12883891, 16288981, 1904693, 4424190, 6432599, 9868191, 15465786, 16082501.
- asparagine [lysosome] => asparagine [cytosol]. MAR05049, encoded by SLC36A1. PMID 11452978.
- aspartate [lysosome] => aspartate [cytosol]. MAR05050, encoded by SLC36A1.
- cysteine [lysosome] => cysteine [cytosol]. MAR05051, encoded by SLC36A1. PMID 911815.
- glutamine [lysosome] => glutamine [cytosol]. MAR05052, encoded by SLC36A1. PMID 11311135, 11742806, 15280038, 16785209, 9829974.
- glycine [lysosome] => glycine [cytosol]. MAR05053, encoded by SLC36A1. PMID 16171773, 911815. Closed in the default model.
- histidine [lysosome] => histidine [cytosol]. MAR05054, encoded by SLC36A1. PMID 14770310, 11004451, 15465786, 16082501, 17466261, 7718542, 10049700, 10072483, 10391915, 10574970, 11311135, 11389679, 11557028, 11564694, 11742812, 11827462, 12117417, 12824232, 14574404, 7690540, 9751058, 9759917, 12883891, 16288981, 1904693, 4424190, 6432599, 9868191. Closed in the default model.
- leucine [lysosome] => leucine [cytosol]. MAR05055, encoded by SLC36A1. PMID 911815, 12930836, 16288981.
- lysine [lysosome] => lysine [cytosol]. MAR05056, encoded by SLC36A1. PMID 17466261, 7718542, 10049700, 10072483, 10391915, 10574970, 11004451, 11311135, 11389679, 11557028, 11564694, 11742812, 11827462, 12117417, 12824232, 14574404, 14770310, 7690540, 9751058, 9759917, 12883891, 16288981, 1904693, 4424190, 6432599, 9868191, 15465786, 16082501.
- methionine [lysosome] => methionine [cytosol]. MAR05057, encoded by SLC36A1. PMID 12930836, 16288981, 911815, 10049700, 10574970, 11389679, 11557028, 11564694, 12824232, 14574404.
- phenylalanine [lysosome] => phenylalanine [cytosol]. MAR05058, encoded by SLC36A1. PMID 10049700, 10574970, 11389679, 11557028, 11564694, 12824232, 14574404.
- proline [lysosome] => proline [cytosol]. MAR05059, encoded by SLC36A1. PMID 11004451, 911815. Closed in the default model.
- serine [lysosome] => serine [cytosol]. MAR05060, encoded by SLC36A1. PMID 11004451, 911815.
- tryptophan [lysosome] => tryptophan [cytosol]. MAR05061, encoded by SLC36A1.
- tyrosine [lysosome] => tyrosine [cytosol]. MAR05062, encoded by OCA2 or SLC36A1. PMID 12930836, 16288981, 911815, 10049700, 10574970, 11389679, 11557028, 11564694, 12824232, 14574404.
- valine [lysosome] => valine [cytosol]. MAR05063, encoded by SLC36A1.
- alanine [lysosome] => alanine [cytosol]. MAR05064, encoded by SLC36A1. PMID 4684694, 911815. Closed in the default model.
- isoleucine [lysosome] => isoleucine [cytosol]. MAR05065, encoded by SLC36A1. PMID 11004451, 11078698, 11311135, 11742806, 16785209, 911815.
- threonine [lysosome] => threonine [cytosol]. MAR05066, encoded by SLC36A1. PMID 911815.
- glutamate [lysosome] => glutamate [cytosol]. MAR05067, encoded by SLC36A1.
- GM2A [cytosol] => GM2A [lysosome]. MAR05226, no gene assigned. Closed in the default model.
- apocytochrome-C [cytosol] => apocytochrome-C [lysosome]. MAR05228, no gene assigned. Closed in the default model.
- LPL [cytosol] => LPL [lysosome]. MAR05230, no gene assigned. Closed in the default model.
- [protein]-L-serine [cytosol] => [protein]-L-serine [lysosome]. MAR07199, no gene assigned. Closed in the default model.
- [protein]-L-serine [lysosome] <=> [protein]-L-serine [endoplasmic reticulum]. MAR07198, no gene assigned.
- [protein]-L-serine [Golgi apparatus] <=> [protein]-L-serine [lysosome]. MAR07432, no gene assigned.
- D-xylose [lysosome] => D-xylose [cytosol]. MAR07252, no gene assigned.
- D-xylose [cytosol] <=> D-xylose [extracellular]. MAR08867, encoded by SLC2A3.
- [protein]-L-asparagine [cytosol] <=> [protein]-L-asparagine [lysosome]. MAR07283, no gene assigned.
- [protein]-L-asparagine [lysosome] <=> [protein]-L-asparagine [endoplasmic reticulum]. MAR07284, no gene assigned.
- mannose [lysosome] => mannose [cytosol]. MAR07430, no gene assigned.
- mannose [cytosol] <=> mannose [extracellular]. MAR04973, encoded by SLC2A3 or SLC2A1 or SLC2A2. PMID 12750891.
- mannose [extracellular] + Na+ [extracellular] => mannose [cytosol] + Na+ [cytosol]. MAR04975, encoded by SLC5A9. Closed in the default model.
- UDP-N-acetyl-D-galactosamine [cytosol] <=> UDP-N-acetyl-D-galactosamine [lysosome]. MAR07470, no gene assigned.
- AMP [cytosol] => AMP [lysosome]. MAR07711, no gene assigned. Closed in the default model.
- CMP [cytosol] => CMP [lysosome]. MAR07720, no gene assigned. Closed in the default model.
- dTMP [cytosol] => dTMP [lysosome]. MAR07724, no gene assigned. Closed in the default model.
- CoA [cytosol] <=> CoA [lysosome]. MAR07730, no gene assigned.
- dephospho-CoA [cytosol] <=> dephospho-CoA [lysosome]. MAR07732, no gene assigned.
- H2O2 [cytosol] => H2O2 [lysosome]. MAR07762, no gene assigned. Closed in the default model.
- ATP [cytosol] + 3 H+ [cytosol] + H2O [cytosol] => ADP [cytosol] + 4 H+ [lysosome] + Pi [cytosol]. MAR07799, encoded by ATP6V0A1 or ATP6V1H or ATP6AP1 or ATP6V0A4 or TCIRG1 or ATP6V0B or ATP6V0D2 or ATP6V0D1 or ATP6V0A2 or ATP6V0C. Closed in the default model.
- de-Fuc form of PA6 [extracellular] => de-Fuc form of PA6 [lysosome]. MAR07907, no gene assigned. Closed in the default model.
- 10-formyl-THF [cytosol] <=> 10-formyl-THF [lysosome]. MAR07927, no gene assigned.
- pentaglutamyl-folate(DHF) [cytosol] => pentaglutamyl-folate(DHF) [lysosome]. MAR08118, no gene assigned. Closed in the default model.
- dihydrofolate [cytosol] <=> dihydrofolate [lysosome]. MAR08131, no gene assigned.
- beta-GalNAc-globoside [cytosol] => beta-GalNAc-globoside [lysosome]. MAR08196, no gene assigned. Closed in the default model.
- alpha-GalNAc-globoside [cytosol] <=> alpha-GalNAc-globoside [lysosome]. MAR08200, no gene assigned.
- globoside [cytosol] => globoside [lysosome]. MAR08203, no gene assigned. Closed in the default model.
- sulfatide galactocerebroside [cytosol] <=> sulfatide galactocerebroside [lysosome]. MAR08208, no gene assigned.
- digalactosylceramide [cytosol] <=> digalactosylceramide [lysosome]. MAR08216, no gene assigned.
- N-acetylgalactosamine [lysosome] => N-acetylgalactosamine [cytosol]. MAR08370, no gene assigned.
- N-acetylgalactosamine [cytosol] => N-acetylgalactosamine [Golgi apparatus]. MAR08193, no gene assigned. Closed in the default model.
- N-acetylgalactosamine [cytosol] => N-acetylgalactosamine [extracellular]. N-Acetylgalactosamine Export, no gene assigned. PMID 25901891.
- maltose [cytosol] => maltose [lysosome]. MAR08588, no gene assigned. Closed in the default model.
- maltotriose [cytosol] <=> maltotriose [lysosome]. MAR08590, no gene assigned.
- methanol [cytosol] => methanol [lysosome]. MAR08753, no gene assigned. Closed in the default model.
- galactose [lysosome] => galactose [cytosol]. MAR08765, no gene assigned.
- galactose [cytosol] => galactose [extracellular]. MAR04858, encoded by SLC2A3 or SLC2A1 or SLC2A8 or SLC2A2 or SLC2A10. PMID 11780753, 11882499, 12750891, 16669350, 1701966, 3399500. Closed in the default model.
- galactose [extracellular] + Na+ [extracellular] => galactose [cytosol] + Na+ [cytosol]. MAR08876, encoded by SLC5A9. Closed in the default model.
- galactose [extracellular] + 2 Na+ [extracellular] => galactose [cytosol] + 2 Na+ [cytosol]. MAR08877, encoded by SLC5A1. Closed in the default model.
- ATP [cytosol] + galactose [extracellular] + H2O [cytosol] + 2 Na+ [extracellular] => ADP [cytosol] + galactose [cytosol] + H+ [cytosol] + 2 Na+ [cytosol] + Pi [cytosol]. Transport of D-Galactose from Extracellular Space to Cytosol of Mucosal Cells in Small Intestine, encoded by SLC5A1. PMID 20522896, 14642859. Closed in the default model.
- galactose [extracellular] + 2 H+ [extracellular] => galactose [cytosol] + 2 H+ [cytosol]. D-Galactose Transport via Proton Symport (EC 2.4.1.92), encoded by SLC5A1. PMID 11024018, 11034615, 12748858, 2490366, 8063771. Closed in the default model.
- UDP [cytosol] <=> UDP [lysosome]. MAR08858, no gene assigned.
- 6-deoxy-L-galactose [lysosome] => 6-deoxy-L-galactose [cytosol]. MAR08875, no gene assigned.
- glucose [lysosome] => glucose [cytosol]. MAR08885, no gene assigned.
- glucose [cytosol] => glucose [extracellular]. MAR05029, encoded by SLC2A3 or SLC2A9 or SLC2A1 or SLC2A11 or SLC2A8 or SLC5A2 or SLC2A5 or SLC2A12 or SLC2A6 or SLC2A2 or SLC2A14 or SLC2A4 or SLC2A7 or SLC2A10. PMID 11780753, 11780754, 11882499, 16314530, 16669350, 9770484. Closed in the default model.
- glucose [extracellular] + Na+ [extracellular] => glucose [cytosol] + Na+ [cytosol]. MAR05450, encoded by SLC5A9 or SLC5A2 or SLC5A12 or SLC5A10 or SLC5A11. PMID 12748858. Closed in the default model.
- glucose [cytosol] <=> glucose [Golgi apparatus]. MAR07675, encoded by SLC2A1.
- glucose [cytosol] => glucose [endoplasmic reticulum]. MAR05027, encoded by SLC2A1. PMID 11780753, 11780754, 11882499, 16314530, 16669350, 9770484. Closed in the default model.
- glucose [endoplasmic reticulum] => glucose [extracellular]. Glucose Transport via Membrane Vesicle (EC 3.2.1.31), no gene assigned. PMID 11882499.
- glucose [extracellular] + 2 Na+ [extracellular] => glucose [cytosol] + 2 Na+ [cytosol]. MAR08884, encoded by SLC5A1. Closed in the default model.
- glucose [extracellular] + 2 H+ [extracellular] => glucose [cytosol] + 2 H+ [cytosol]. Transport of D-Glucose  via Proton Symport (EC 3.2.1.50), encoded by SLC5A1. PMID 11024018, 11034615, 12748858, 2490366, 8063771. Closed in the default model.
- ATP [cytosol] + glucose [extracellular] + H2O [cytosol] + 2 Na+ [extracellular] => ADP [cytosol] + glucose [cytosol] + H+ [cytosol] + 2 Na+ [cytosol] + Pi [cytosol]. Transport of D-Glucose from Extracellular Space to Cytosol of Mucosal Cells in Small Intestine, encoded by SLC5A1. PMID 20522896, 14642859. Closed in the default model.
- H+ [cytosol] + L-iduronic acid [cytosol] <=> H+ [lysosome] + L-iduronic acid [lysosome]. MAR08908, encoded by SLC17A5.
- fatty acid pool [lysosome] => fatty acid pool [cytosol]. MAR09672, no gene assigned.
- fatty acid pool [cytosol] => fatty acid pool [extracellular]. MAR08720, no gene assigned. Closed in the default model.
- fatty acid pool [cytosol] <=> fatty acid pool [peroxisome]. fatty acid pool transport (Cytosol to Peroxisome), no gene assigned.
- CDP-diacylglycerol-LD-PI pool [lysosome] => CDP-diacylglycerol-LD-PI pool [endoplasmic reticulum]. MAR00612, no gene assigned.
- N-acetylglucosamine [lysosome] => N-acetylglucosamine [endoplasmic reticulum]. MAR04961, no gene assigned. PMID 3988731, 6706970, 7050120. Closed in the default model.
- PI pool [lysosome] => PI pool [endoplasmic reticulum]. MAR05250, no gene assigned.
- PI pool [cytosol] <=> PI pool [endoplasmic reticulum]. MAR00467, no gene assigned.
- PC-LD pool [lysosome] => PC-LD pool [endoplasmic reticulum]. MAR05251, no gene assigned.
- PC-LD pool [cytosol] <=> PC-LD pool [endoplasmic reticulum]. MAR00461, encoded by PCTP.
- PE-LD pool [lysosome] => PE-LD pool [endoplasmic reticulum]. MAR05252, no gene assigned.
- 2 PE-LD pool [cytosol] <=> 2 PE-LD pool [endoplasmic reticulum]. Transport of Lysophosphatidylethanolamine, encoded by FABP1. PMID 9555061, 18511927, 9054409, 9082452, 19019918.
- PS-LD pool [lysosome] => PS-LD pool [endoplasmic reticulum]. MAR05253, no gene assigned.
- PS-LD pool [cytosol] <=> PS-LD pool [endoplasmic reticulum]. MAR00466, no gene assigned.
- 2-lysolecithin pool [lysosome] => 2-lysolecithin pool [endoplasmic reticulum]. MAR05255, no gene assigned.
- 2-lysolecithin pool [cytosol] <=> 2-lysolecithin pool [endoplasmic reticulum]. MAR00462, no gene assigned.
- (10Z)-heptadecenoic acid [lysosome] => (10Z)-heptadecenoic acid [cytosol]. MAR09738, no gene assigned.
- (11Z,14Z)-eicosadienoic acid [lysosome] => (11Z,14Z)-eicosadienoic acid [cytosol]. MAR09739, no gene assigned.
- (11Z,14Z,17Z)-eicosatrienoic acid [lysosome] => (11Z,14Z,17Z)-eicosatrienoic acid [cytosol]. MAR09740, no gene assigned.
- (13Z)-eicosenoic acid [lysosome] => (13Z)-eicosenoic acid [cytosol]. MAR09741, no gene assigned.
- (13Z)-octadecenoic acid [lysosome] => (13Z)-octadecenoic acid [cytosol]. MAR09742, no gene assigned.
- (13Z,16Z)-docosadienoic acid [lysosome] => (13Z,16Z)-docosadienoic acid [cytosol]. MAR09743, no gene assigned.
- (4Z,7Z,10Z,13Z,16Z)-DPA [lysosome] => (4Z,7Z,10Z,13Z,16Z)-DPA [cytosol]. MAR09744, no gene assigned.
- (6Z,9Z)-octadecadienoic acid [lysosome] => (6Z,9Z)-octadecadienoic acid [cytosol]. MAR09745, no gene assigned.
- (6Z,9Z,12Z,15Z,18Z)-TPA [lysosome] => (6Z,9Z,12Z,15Z,18Z)-TPA [cytosol]. MAR09746, no gene assigned.
- (6Z,9Z,12Z,15Z,18Z,21Z)-THA [lysosome] => (6Z,9Z,12Z,15Z,18Z,21Z)-THA [cytosol]. MAR09747, no gene assigned.
- (7Z)-octadecenoic acid [lysosome] => (7Z)-octadecenoic acid [cytosol]. MAR09748, no gene assigned.
- (7Z)-tetradecenoic acid [lysosome] => (7Z)-tetradecenoic acid [cytosol]. MAR09749, no gene assigned.
- (9E)-tetradecenoic acid [lysosome] => (9E)-tetradecenoic acid [cytosol]. MAR09750, no gene assigned.
- (9Z,12Z,15Z,18Z)-TTA [lysosome] => (9Z,12Z,15Z,18Z)-TTA [cytosol]. MAR09751, no gene assigned.
- (9Z,12Z,15Z,18Z,21Z)-TPA [lysosome] => (9Z,12Z,15Z,18Z,21Z)-TPA [cytosol]. MAR09752, no gene assigned.
- 10,13,16,19-docosatetraenoic acid [lysosome] => 10,13,16,19-docosatetraenoic acid [cytosol]. MAR09753, no gene assigned.
- 10,13,16-docosatriynoic acid [lysosome] => 10,13,16-docosatriynoic acid [cytosol]. MAR09754, no gene assigned.
- 12,15,18,21-tetracosatetraenoic acid [lysosome] => 12,15,18,21-tetracosatetraenoic acid [cytosol]. MAR09755, no gene assigned.
- 13,16,19-docosatrienoic acid [lysosome] => 13,16,19-docosatrienoic acid [cytosol]. MAR09756, no gene assigned.
- 7-palmitoleic acid [lysosome] => 7-palmitoleic acid [cytosol]. MAR09757, no gene assigned.
- 8,11-eicosadienoic acid [lysosome] => 8,11-eicosadienoic acid [cytosol]. MAR09758, no gene assigned.
- 9-eicosenoic acid [lysosome] => 9-eicosenoic acid [cytosol]. MAR09759, no gene assigned.
- 9-heptadecylenic acid [lysosome] => 9-heptadecylenic acid [cytosol]. MAR09760, no gene assigned.
- adrenic acid [lysosome] => adrenic acid [cytosol]. MAR09761, no gene assigned.
- arachidonate [lysosome] => arachidonate [cytosol]. MAR09762, no gene assigned.

Subsystem: Transport reactions